One subsystem of Path2Models BMID000000140857, a genome-scale metabolic model of Lactococcus lactis subsp. lactis (strain IL1403): 66 reactions and 53 genes.
The model assigns no subsystems; reactions are grouped by the KEGG pathway of their KEGG reaction, so a group may be only a fragment of its pathway. Arrows are two-way because the pipeline did not curate directions.

reaction | equation | compartment | EC | gene rule | PMID
ATP:pyruvate 2-O-phosphotransferase | pyruvate + ATP <-> H(+) + ADP + phosphoenolpyruvate | intracellular | 2.7.1.40 | L0003 | -
GTP:pyruvate 2-O-phosphotransferase | H(+) + pyruvate + GTP <-> H(+) + GDP(2-) + phosphoenolpyruvate | intracellular | 2.7.1.40 | L0003 | -
2'-Deoxyguanosine 5'-diphosphate:oxidized-thioredoxin 2'-oxidoreductase | thioredoxin + GDP(2-) <-> thioredoxin disulfide + H2O + dGDP | intracellular | 1.17.4.1 | L0294 or L0295 | -
ATP:dGMP phosphotransferase | dGDP + ADP <-> ATP + dGMP(2-) | intracellular | 2.7.4.12, 2.7.4.8 | L149828 | -
2'-Deoxyguanosine 5'-triphosphate diphosphohydrolase | H2O + dGTP(3-) <-> H(+) + diphosphate(3-) + dGMP(2-) | intracellular | 3.5.4.25, 3.6.1.-, 3.6.1.19, 3.6.1.23, 3.6.1.55, 3.6.1.56 | L111484 | -
5-phosphoribosylamine:diphosphate phospho-alpha-D-ribosyltransferase (glutamate-amidating) | H2O + L-glutamine zwitterion + 5-phosphoribosyl diphosphate <-> diphosphate(3-) + 5-phosphonato-D-ribosylaminium(1-) + L-glutamate | intracellular | 2.4.2.14 | L171350 | -
Xanthosine-5'-phosphate:L-glutamine amido-ligase (AMP-forming) | H2O + 5'-xanthylate(2-) + ATP + L-glutamine zwitterion <-> 2 H(+) + diphosphate(3-) + GMP(3-) + AMP + L-glutamate | intracellular | 6.3.4.1, 6.3.5.2 | L115968 | -
5'-Phosphoribosylformylglycinamide:L-glutamine amido-ligase (ADP-forming) | H2O + ATP + L-glutamine zwitterion + N(2)-formyl-N(1)-(5-phospho-D-ribosyl)glycinamide(2-) <-> H(+) + 2-(Formamido)-N1-(5-prime-phosphoribosyl)acetamidine + ADP + L-glutamate + phosphate | intracellular | 6.3.5.3 | L173921 or L176360 or L177031 | -
2-(Formamido)-N1-(5-phosphoribosyl)acetamidine cyclo-ligase (ADP-forming) | H(+) + ATP + 2-(Formamido)-N1-(5-prime-phosphoribosyl)acetamidine <-> H(+) + 5-amino-1-(5-phosphonato-D-ribosyl)imidazol-3-ium + ADP + phosphate | intracellular | 6.3.3.1 | L165202 | -
5-amino-1-(5-phospho-D-ribosyl)imidazole:carbon-dioxide ligase (ADP-forming) | 2 H(+) + 5-carboxylatoamino-1-(5-O-phosphonato-D-ribosyl)imidazole(3-) + ADP + phosphate <-> ATP + 5-amino-1-(5-phosphonato-D-ribosyl)imidazol-3-ium + bicarbonate | intracellular | 6.3.4.18 | L151330 | -
inosine-5'-phosphate:NADP+ oxidoreductase (aminating) | 2 H(+) + GMP(3-) + NADPH <-> IMP(2-) + NH4(+) + NADP(+) | intracellular | 1.6.6.8, 1.7.1.7 | L158186 | -
IMP:L-aspartate ligase (GDP-forming) | H(+) + IMP(2-) + L-aspartate(1-) + GTP <-> 2 H(+) + GDP(2-) + N(6)-(1,2-dicarboxylatoethyl)-AMP(4-) + phosphate | intracellular | 6.3.4.4 | L12179 | -
N6-(1,2-dicarboxyethyl)AMP AMP-lyase (fumarate-forming) | AMP + fumarate(2-) <-> N(6)-(1,2-dicarboxylatoethyl)-AMP(4-) | intracellular | 4.3.2.2 | L88187 | -
ATP:GMP phosphotransferase | H(+) + GMP(3-) + ATP <-> GDP(2-) + ADP | intracellular | 2.7.4.8 | L149828 | -
polyribonucleotide:phosphate guanylyltransferase | A 3'-phosphopolynucleotide + phosphate <-> GDP(2-) + A 3'-phosphopolynucleotide | intracellular | 2.7.7.8 | L0325 | -
polyribonucleotide:phosphate adenylyltransferase | A 3'-phosphopolynucleotide + phosphate <-> A 3'-phosphopolynucleotide + ADP | intracellular | 2.7.7.8 | L0325 | -
ATP:polynucleotide adenylyltransferase | ATP + A 3'-phosphopolynucleotide <-> diphosphate(3-) + A 3'-phosphopolynucleotide | intracellular | 2.7.7.19, 2.7.7.48, 2.7.7.6 | L0136 or L0137 or L0138 or L0141 or L149295 | -
GTP:RNA guanylyltransferase (DNA-directed) | A 3'-phosphopolynucleotide + GTP <-> diphosphate(3-) + A 3'-phosphopolynucleotide | intracellular | 2.7.7.48, 2.7.7.6 | L0136 or L0137 or L0138 or L0141 or L149295 | -
Deoxyadenosine 5'-triphosphate:DNA deoxynucleotidyltransferase (DNA-directed) | diphosphate(3-) + DNA <-> dATP + DNA | intracellular | 2.7.7.7 | L0270 or L0275 or L0278 or L0279 or L0280 or L0307 or L102491 or L9094 | -
2'-Deoxyadenosine 5'-triphosphate:oxydized-thioredoxin 2'-oxidoreductase | thioredoxin + ATP <-> thioredoxin disulfide + H2O + dATP | intracellular | 1.17.4.2 | L70400 | -
dATP:pyruvate 2-O-phosphotransferase | pyruvate + dATP <-> H(+) + dADP + phosphoenolpyruvate | intracellular | 2.7.1.40 | L0003 | -
2'-Deoxyadenosine 5'-diphosphate:oxidized-thioredoxin 2'-oxidoreductase | thioredoxin + ADP <-> thioredoxin disulfide + H2O + dADP | intracellular | 1.17.4.1 | L0294 or L0295 | -
ATP:dAMP phosphotransferase | dADP + ADP <-> ATP + dAMP | intracellular | 2.7.4.11, 2.7.4.3 | L140714 | -
ATP:dADP phosphotransferase | ATP + dADP <-> dATP + ADP | intracellular | 2.7.4.6 | L0003 | -
2'-Deoxyguanosine 5'-triphosphate:oxydized-thioredoxin 2'-oxidoreductase | thioredoxin + GTP <-> thioredoxin disulfide + H2O + dGTP(3-) | intracellular | 1.17.4.2 | L70400 | -
Deoxyguanosine 5'-triphosphate:DNA deoxynucleotidyltransferase (DNA-directed) | diphosphate(3-) + DNA <-> dGTP(3-) + DNA | intracellular | 2.7.7.7 | L0270 or L0275 or L0278 or L0279 or L0280 or L0307 or L102491 or L9094 | -
dGTP:pyruvate 2-O-phosphotransferase | pyruvate + dGTP(3-) <-> H(+) + dGDP + phosphoenolpyruvate | intracellular | 2.7.1.40 | L0003 | -
ATP:dGDP phosphotransferase | H(+) + ATP + dGDP <-> dGTP(3-) + ADP | intracellular | 2.7.4.6 | L0003 | -
AMP:diphosphate phospho-D-ribosyltransferase | adenine + 5-phosphoribosyl diphosphate <-> diphosphate(3-) + AMP | intracellular | 2.4.2.7, 2.4.2.8 | L22735 | -
Xanthosine-5'-phosphate:ammonia ligase (AMP-forming) | 2 H(+) + diphosphate(3-) + GMP(3-) + AMP <-> NH4(+) + 5'-xanthylate(2-) + ATP | intracellular | 6.3.4.1, 6.3.5.2 | L115968 | -
Deoxyadenosine aminohydrolase | H(+) + H2O + 2'-deoxyadenosine <-> NH4(+) + 2'-deoxyinosine | intracellular | 3.5.4.17, 3.5.4.4 | L87453 | -
Deoxyinosine:orthophosphate ribosyltransferase | hypoxanthine + 2-deoxy-alpha-D-ribose 1-phosphate(2-) <-> phosphate + 2'-deoxyinosine | intracellular | 2.4.2.1, 2.4.2.4 | L156559 | -
Adenosine aminohydrolase | H(+) + H2O + adenosine <-> NH4(+) + inosine | intracellular | 3.5.4.4 | L87453 | -
inosine:phosphate alpha-D-ribosyltransferase | hypoxanthine + alpha-D-ribose 1-phosphate(2-) <-> inosine + phosphate | intracellular | 2.4.2.1, 2.4.2.15, 2.4.2.44 | L156559 | -
ATP:carbamate phosphotransferase | 2 H(+) + carbamoyl phosphate(2-) + ADP <-> CO(2) + NH4(+) + ATP | intracellular | 2.7.2.2 | L0112 or L92850 or L93826 | -
IMP:NAD+ oxidoreductase | H(+) + NADH(2-) + 5'-xanthylate(2-) <-> IMP(2-) + H2O + NAD(+) | intracellular | 1.1.1.205 | L21264 | -
IMP:diphosphate phospho-D-ribosyltransferase | hypoxanthine + 5-phosphoribosyl diphosphate <-> diphosphate(3-) + IMP(2-) | intracellular | 2.4.2.8 | L160442 or L25115 | -
Inosine 5'-triphosphate pyrophosphohydrolase | H2O + ITP(3-) <-> H(+) + diphosphate(3-) + IMP(2-) | intracellular | 3.6.1.-, 3.6.1.19, 3.6.1.8 | L111484 | -
IMP 1,2-hydrolase (decyclizing) | IMP(2-) + H2O <-> 5-formamido-1-(5-phospho-D-ribosyl)imidazole-4-carboxamide(2-) | intracellular | 2.1.2.3, 3.5.4.10 | L158710 | -
10-Formyltetrahydrofolate:5'-phosphoribosyl-5-amino-4-imidazolecarboxamide formyltransferase | 10-formyltetrahydrofolate(2-) + 5-amino-1-(5-phospho-D-ribosyl)imidazole-4-carboxamide(2-) <-> 5-formamido-1-(5-phospho-D-ribosyl)imidazole-4-carboxamide(2-) + (6S)-5,6,7,8-tetrahydrofolate | intracellular | 2.1.2.3 | L158710 or L159505 or L164626 | -
5-formaminoimidazole-4-carboxamide-1-beta-D-ribofuranosyl 5'-monophosphate synthetase | ATP + 5-amino-1-(5-phospho-D-ribosyl)imidazole-4-carboxamide(2-) + formate <-> 5-formamido-1-(5-phospho-D-ribosyl)imidazole-4-carboxamide(2-) + ADP + phosphate | intracellular | 6.3.4.- | L158710 | -
10-Formyltetrahydrofolate:5'-phosphoribosylglycinamide formyltransferase | H(+) + N(2)-formyl-N(1)-(5-phospho-D-ribosyl)glycinamide(2-) + (6S)-5,6,7,8-tetrahydrofolate <-> 10-formyltetrahydrofolate(2-) + N(1)-(5-phospho-D-ribosyl)glycinamide(1-) | intracellular | 2.1.2.2 | L164626 or L158710 or L159505 | -
5-Phospho-D-ribosylamine:glycine ligase (ADP-forming) | H(+) + N(1)-(5-phospho-D-ribosyl)glycinamide(1-) + ADP + phosphate <-> glycine + ATP + 5-phosphonato-D-ribosylaminium(1-) | intracellular | 6.3.4.13 | L153005 | -
5'-Inosinate phosphoribohydrolase | hypoxanthine + D-ribose 5-phosphate <-> IMP(2-) + H2O | intracellular | 3.2.2.12 | L160442 or L25115 | -
XMP:pyrophosphate phosphoribosyltransferase | 9H-xanthine + 5-phosphoribosyl diphosphate <-> diphosphate(3-) + 5'-xanthylate(2-) | intracellular | 2.4.2.22, 2.4.2.8 | L160442 or L25115 or L159396 | -
GMP:diphosphate 5-phospho-alpha-D-ribosyltransferase | guanine + 5-phosphoribosyl diphosphate <-> diphosphate(3-) + GMP(3-) | intracellular | 2.4.2.22, 2.4.2.7, 2.4.2.8 | L160442 or L25115 or L159396 or L22735 | -
GTP diphosphohydrolase (diphosphate-forming) | H2O + GTP <-> H(+) + diphosphate(3-) + GMP(3-) | intracellular | 3.5.4.25, 3.6.1.19, 3.6.1.55, 3.6.1.8, 3.6.1.9 | L111484 | -
XTP pyrophosphohydrolase | H(+) + diphosphate(3-) + 5'-xanthylate(2-) <-> XTP(3-) + H2O | intracellular | 3.6.1.-, 3.6.1.19 | L111484 | -
2'-Deoxyinosine-5'-triphosphate pyrophosphohydrolase | dITP + H2O <-> H(+) + diphosphate(3-) + dIMP | intracellular | 3.6.1.-, 3.6.1.19 | L111484 | -
1-(5'-Phosphoribosyl)-5-amino-4-imidazolecarboxamide:pyrophosphate phosphoribosyltransferase | 5-phosphoribosyl diphosphate + 5-amino-4-imidazolecarboxyamide <-> diphosphate(3-) + 5-amino-1-(5-phospho-D-ribosyl)imidazole-4-carboxamide(2-) | intracellular | 2.4.2.7 | L22735 | -
1-(5'-Phosphoribosyl)-5-amino-4-(N-succinocarboxamide)-imidazole AMP-lyase | (2S)-2-[5-amino-1-(5-O-phosphonato-beta-D-ribosyl)imidazole-4-carboxamido]succinate <-> 5-amino-1-(5-phospho-D-ribosyl)imidazole-4-carboxamide(2-) + fumarate(2-) | intracellular | 4.3.2.2 | L88187 | -
ATP:GDP phosphotransferase | H(+) + GTP + ADP <-> ATP + GDP(2-) | intracellular | 2.7.4.6, 2.7.4.8 | L0003 | -
ATP:D-ribose-5-phosphate diphosphotransferase | H(+) + AMP + 5-phosphoribosyl diphosphate <-> ATP + D-ribose 5-phosphate | intracellular | 2.7.6.1 | L109335 or L25614 | -
D-Ribose 1,5-phosphomutase | alpha-D-ribose 1-phosphate(2-) <-> D-ribose 5-phosphate | intracellular | 5.4.2.2, 5.4.2.7 | L154925 | -
ADP-ribose ribophosphohydrolase | H2O + ADP-D-ribose <-> 2 H(+) + AMP + D-ribose 5-phosphate | intracellular | 3.6.1.-, 3.6.1.13, 3.6.1.21, 3.6.1.53 | L133761 | -
1-(5-Phosphoribosyl)-5-amino-4-carboxyimidazole:L-aspartate ligase (ADP-forming) | H(+) + (2S)-2-[5-amino-1-(5-O-phosphonato-beta-D-ribosyl)imidazole-4-carboxamido]succinate + ADP + phosphate <-> ATP + L-aspartate(1-) + 5-amino-1-(5-phosphonato-D-ribosyl)imidazole-4-carboxylate | intracellular | 6.3.2.6 | L177350 | -
5-carboxyamino-1-(5-phospho-D-ribosyl)imidazole carboxymutase | 5-amino-1-(5-phosphonato-D-ribosyl)imidazole-4-carboxylate <-> 5-carboxylatoamino-1-(5-O-phosphonato-D-ribosyl)imidazole(3-) | intracellular | 5.4.99.18 | L152487 | -
ATP:AMP phosphotransferase | AMP + ATP <-> 2 ADP | intracellular | 2.7.4.3 | L140714 | -
Adenosine:phosphate alpha-D-ribosyltransferase | adenosine + phosphate <-> adenine + alpha-D-ribose 1-phosphate(2-) | intracellular | 2.4.2.1, 2.4.2.28 | L156559 | -
Deoxyadenosine:orthophosphate ribosyltransferase | adenine + 2-deoxy-alpha-D-ribose 1-phosphate(2-) <-> 2'-deoxyadenosine + phosphate | intracellular | 2.4.2.1, 2.4.2.4 | L156559 | -
Adenosine ribohydrolase | H2O + adenosine <-> adenine + beta-D-ribose | intracellular | 3.2.2.1, 3.2.2.7, 3.2.2.8 | L156559 | -
Xanthosine:orthophosphate ribosyltransferase | 9H-xanthine + alpha-D-ribose 1-phosphate(2-) <-> xanthosine + phosphate | intracellular | 2.4.2.-, 2.4.2.1 | L156559 | -
guanosine:phosphate alpha-D-ribosyltransferase | guanine + alpha-D-ribose 1-phosphate(2-) <-> guanosine + phosphate | intracellular | 2.4.2.1, 2.4.2.15 | L156559 | -
Deoxyguanosine:orthophosphate ribosyltransferase | guanine + 2-deoxy-alpha-D-ribose 1-phosphate(2-) <-> 2'-deoxyguanosine + phosphate | intracellular | 2.4.2.1, 2.4.2.4 | L156559 | -
ATP:GTP 3'-diphosphotransferase | H(+) + AMP + guanosine 3'-diphosphate 5'-triphosphate <-> ATP + GTP | intracellular | 2.7.6.5 | L0213 or L166082 | -
ATP:ADP phosphatransferase | ATP + ADP <-> ATP + ADP | intracellular | 2.4.2.12, 2.7.4.6, 3.6.4.10 | L0003 | -

Genes: L0003, L109335, L25614, L154925, L0294, L0295, L171350, L153005, L164626, L158710, L159505, L165202, L88187, L177350, L0325, L0136, L0137, L0138, L0141, L149295, L70400, L0270, L0275, L0278, L0279, L0280, L0307, L102491, L9094, L140714, L12179, L22735, L87453, L156559, L158186, L21264, L115968, L160442, L25115, L159396, L149828, L0213, L166082, L173921, L176360, L177031, L111484, L133761, L0112, L92850, L93826, L151330, L152487

Subsystem: Purine metabolism